Nitrogen metabolism in an organism or community that the file does not name
Subsystem of 1496.3067.PATRIC.KEGGprot.bhi (csbl/cdifficile_diet_interactions), a genome-scale metabolic model of an organism or community that the file does not name. It holds 7 reactions and 19 genes.
The model file names no subsystems; reactions are grouped by the subsystem or pathway that their identifiers have in BiGG, VMH, KEGG or MetaCyc, so a group may be only a fragment of its pathway.
Gene identifiers with a prefix, such as metf:CFE53_03355, appear to be sequence matches in KEGG and can belong to other species.

- N2 + 8 Reducedferredoxin + 16 H2O + 16 ATP <-> 8 Oxidizedferredoxin + H2 + 16 ADP + 16 Phosphate + 2 NH3 + 6 H+ in the cytosol. reduced ferredoxin:dinitrogen oxidoreductase (ATP-hydrolysing) (EC 1.18.6.1), encoded by metf:CFE53_03355 or mig:Metig_1419 or mzi:HWN40_01995.
- Nitrite + 7 H+ + 6 Reducedferredoxin <-> 2 H2O + NH3 + 6 Oxidizedferredoxin in the cytosol. Ferredoxin--Nitrite Reductase (EC 1.7.7.1), encoded by cdf:CD630_24310.
- Hydroxylamine + NADH + 2 H+ -> H2O + NAD + NH3 in the cytosol. Hydroxylamine Reductase (Nadh) (EC 1.7.1.10, 1.7.99.1), encoded by cdf:CD630_21680.
- R-CN + 2 H2O <-> NH3 + Carboxylic acid in the cytosol. Nitrile aminohydrolase (EC 3.5.5.1, 3.5.5.2, 3.5.5.5), encoded by lrs:PX52LOC_04805 or cdf:CD630_28420.
- Carbamate + ATP <-> ADP + Carbamoylphosphate in the cytosol. ATP:carbamate phosphotransferase (EC 2.7.2.2), encoded by haxi:HAALTHF_04080n or cdf:CD630_35890 or cdc:CD196_3382 or ctc:CTC_01706 or cdf:CD630_35880 or cdf:CD630_35910.
- Ethylnitronate + O2 + H+ + FMNH2 <-> H2O + FMN + Acetaldehyde + Nitrite in the cytosol. ethylnitronate:oxygen 2-oxidoreductase (nitrite-forming) (EC 1.13.12.16), encoded by amij:EQM06_11510 or pdc:CDIF630_02349.
- 3 NADH + 4 H+ + Nitrite -> NH4OH + H2O + 3 NAD in the cytosol. ammonium-hydroxide:NADP+ oxidoreductase (EC 1.7.1.4), encoded by cbj:H04402_01403 or cad:Curi_c17840 or fva:FV113G1_06790 or ctc:CTC_02521.